# Cardiolipin Biosynthesis CL(i-12:0/i-17:0/i-13:0/18:2(9Z,11Z)) (SMP0052804, PW053712)

Organism: Homo sapiens
Category: Disease

## Summary
Cardiolipin (CL) is an important component of the inner mitochondrial membrane where it constitutes about 20% of the total lipid composition. It is essential for the optimal function of numerous enzymes that are involved in mitochondrial energy metabolism. (Wikipedia) Cardiolipin biosynthesis occurs mainly in the mitochondria, but there also exists an alternative synthesis route for CDP-diacylglycerol that takes place in the endoplasmic reticulum. This second route may supplement this pathway. All membrane-localized enzymes are coloured dark green in the image. First, dihydroxyacetone phosphate (or glycerone phosphate) from glycolysis is used by the cytosolic enzyme glycerol-3-phosphate dehydrogenase [NAD(+)] to synthesize sn-glycerol 3-phosphate. Second, the mitochondrial outer membrane enzyme glycerol-3-phosphate acyltransferase esterifies an acyl-group to the sn-1 position of sn-glycerol 3-phosphate to form 1-acyl-sn-glycerol 3-phosphate (lysophosphatidic acid or LPA). Third, the enzyme 1-acyl-sn-glycerol-3-phosphate acyltransferase converts LPA into phosphatidic acid (PA or 1,2-diacyl-sn-glycerol 3-phosphate) by esterifying an acyl-group to the sn-2 position of the glycerol backbone. PA is then transferred to the inner mitochondrial membrane to continue cardiolipin synthesis. Fourth, magnesium-dependent phosphatidate cytidylyltransferase catalyzes the conversion of PA into CDP-diacylglycerol. Fifth, CDP-diacylglycerol--glycerol-3-phosphate 3-phosphatidyltransferase synthesizes phosphatidylglycerophosphate (PGP). Sixth, phosphatidylglycerophosphatase and protein-tyrosine phosphatase dephosphorylates PGP to form phosphatidylglycerol (PG). Last, cardiolipin synthase catalyzes the synthesis of cardiolipin by transferring a phosphatidyl group from a second CDP-diacylglycerol to PG. It requires a divalent metal cation cofactor. Newly synthesized cardiolipins undergo remodeling, a process carried out by the enzyme tafazzin. A mutated tafazzin gene disrupts this post-synthetic remodeling and causes Barth syndrome (BTHS), an X-linked human disease (PMID: 16973164). BTHS patients seem to lack acyl specificity and consequently, many potential cardiolipin species can exist (PMID: 16226238).

## Steps
1. NADH + Dihydroxyacetone phosphate + Hydrogen Ion => NAD + Glycerol 3-phosphate; catalysed by Glycerol-3-phosphate dehydrogenase [NAD(+)], cytoplasmic (GPD1)
2. Isododecanoyl-CoA + Glycerol 3-phosphate => Coenzyme A + LPA(i-12:0/0:0); catalysed by Glycerol-3-phosphate acyltransferase 1, mitochondrial (GPAM)
3. LPA(i-12:0/0:0) + Isoheptadecanoyl-CoA => Coenzyme A + PA(i-12:0/i-17:0); catalysed by 1-acyl-sn-glycerol-3-phosphate acyltransferase epsilon (AGPAT5)
4. Cytidine triphosphate + PA(i-12:0/i-17:0) => CDP-DG(i-12:0/i-17:0) + Pyrophosphate; catalysed by Phosphatidate cytidylyltransferase 2 (CDS2); EC 2.7.7.41
5. CDP-DG(i-12:0/i-17:0) + Glycerol 3-phosphate => Cytidine monophosphate + PGP(i-12:0/i-17:0); catalysed by CDP-diacylglycerol--glycerol-3-phosphate 3-phosphatidyltransferase, mitochondrial (PGS1); EC 2.7.8.5
6. PGP(i-12:0/i-17:0) + Water => PG(i-12:0/i-17:0) + Phosphate; catalysed by Phosphatidylglycerophosphatase and protein-tyrosine phosphatase 1 (PTPMT1)
7. CDP-DG(i-13:0/18:2(9Z,11Z)) + PG(i-12:0/i-17:0) => Cytidine monophosphate + CL(i-12:0/i-17:0/i-13:0/18:2(9Z,11Z)); catalysed by Cardiolipin synthase (CRLS1)

## Linked pathways
Glycolysis via Dihydroxyacetone phosphate

## Proteins
Phosphatidate cytidylyltransferase 2 (CDS2, O95674); Cardiolipin synthase (CRLS1, Q9UJA2); CDP-diacylglycerol--glycerol-3-phosphate 3-phosphatidyltransferase, mitochondrial (PGS1, Q32NB8); Glycerol-3-phosphate acyltransferase 1, mitochondrial (GPAM, Q9HCL2); Glycerol-3-phosphate dehydrogenase [NAD(+)], cytoplasmic (GPD1, P21695); Phosphatidylglycerophosphatase and protein-tyrosine phosphatase 1 (PTPMT1, Q8WUK0); 1-acyl-sn-glycerol-3-phosphate acyltransferase epsilon (AGPAT5, Q9NUQ2)

## Metabolites
CDP-DG(i-12:0/i-17:0); CDP-DG(i-13:0/18:2(9Z,11Z)); CL(i-12:0/i-17:0/i-13:0/18:2(9Z,11Z)); Coenzyme A; Cytidine monophosphate; Cytidine triphosphate; Dihydroxyacetone phosphate; Glycerol 3-phosphate; Hydrogen Ion; Isododecanoyl-CoA; Isoheptadecanoyl-CoA; LPA(i-12:0/0:0); NAD; NADH; PA(i-12:0/i-17:0); PG(i-12:0/i-17:0); PGP(i-12:0/i-17:0); Phosphate; Pyrophosphate; Water

## References
PMID 16678169, PMID 21173190, PMID 22409430, PMID 18238778, PMID 16460752, PMID 24549054, PMID 7772607, PMID 14702039, PMID 17974005